Path2Models BMID000000141295: Biosynthesis of ansamycins
Organism: Clostridium phytofermentans (strain ATCC 700394 / DSM 18823 / ISDg)
1 reaction and 1 gene.
The model assigns no subsystems; reactions are grouped by the KEGG pathway of their KEGG reaction, so a group may be only a fragment of its pathway. Arrows are two-way because the pipeline did not curate directions.

1. sedoheptulose-7-phosphate:D-glyceraldehyde-3-phosphate glycolaldehydetransferase (MNXR60191_i), EC 2.2.1.-, 2.2.1.1
   sedoheptulose 7-phosphate(2-) + 1-deoxy-1-imino-D-erythrose 4-phosphate <-> 3-amino-3-deoxy-D-fructose 6-phosphate + D-ribose 5-phosphate  (intracellular)
   Genes: Cphy_0014
   KEGG R06590